A KEGG organism pathway
Organism: Erythrobacter sp. BLCC-B19 (Prokaryotes > Bacteria > Alphaproteobacteria > Erythrobacter)
The steps and any description are KEGG's general ones. This genome's genes are matched to them by orthology.
Only part of this genome's gene assignments is listed here.

[Genes]
* ribA (PS060_06740): GTP cyclohydrolase II [K01497; EC 3.5.4.25]
* PS060_16295: 3-deoxy-7-phosphoheptulonate synthase class II [K01626; EC 2.5.1.54]
* PS060_14310: chorismate-binding protein [K01657; EC 4.1.3.27]
* PS060_05865: AMP-binding protein [K01897; EC 6.2.1.3]
* secA (PS060_15005): preprotein translocase subunit SecA [K03070; EC 7.4.2.8]
* secB (PS060_02780): preprotein translocase subunit SecB [K03071]
* secE (PS060_07710): preprotein translocase subunit SecE [K03073]
* secG (PS060_14295): preprotein translocase subunit SecG [K03075]
* secY (PS060_12150): preprotein translocase subunit SecY [K03076]
* ffh (PS060_12690): signal recognition particle subunit SRP54 [K03106; EC 3.6.5.4]
* ftsY (PS060_15975): fused signal recognition particle receptor [K03110]
* yajC (PS060_11710): preprotein translocase subunit YajC [K03210]
* yidC (PS060_02980): YidC/Oxa1 family membrane protein insertase [K03217]
* hfq (PS060_14140): host factor-I protein [K03666]
* ribD (PS060_02615): diaminohydroxyphosphoribosylaminopyrimidine deaminase / 5-amino-6-(5-phosphoribosylamino)uracil reductase [K11752; EC 3.5.4.26, 1.1.1.193]
* PS060_04775: ABC transporter substrate-binding protein [K15580]

Name of this pathway: Quorum sensing - Erythrobacter sp. BLCC-B19
KEGG pathway erq02024
Class: Cellular Processes > Cellular community - prokaryotes
